Lipopolysaccharide biosynthesis in Campylobacter jejuni subsp. jejuni
Subsystem of 32022.895 (emmamglass/PATHGENN), a genome-scale metabolic model of Campylobacter jejuni subsp. jejuni. It holds 21 reactions and 26 genes.
The model file names no subsystems; reactions are grouped by the subsystem or pathway that their identifiers have in BiGG, VMH, KEGG or MetaCyc, so a group may be only a fragment of its pathway.
Identifiers like cjy:QZ67_01226 are KEGG genes, often of other species, which seem to stand in for this genome's matching genes.

reaction | equation | compartment | EC | gene rule | PMID
rxn13947_c: sedoheptulose 7-phosphate isomerase | Sedoheptulose7-phosphate ⇌ D-Glycero-D-manno-heptose7-phosphate | cytosol | 5.3.1.28 | cjy:QZ67_01226 or cjz:M635_02845 | -
rxn13941_c: D-glycero-D-manno-heptose 7-phosphate kinase | ATP + D-Glycero-D-manno-heptose7-phosphate ⇌ ADP + H+ + D-Glycero-D-manno-heptose1-7-bisphosphate | cytosol | 2.7.1.167 | cju:C8J_1096 | -
rxn03919_c: D-Glycero-Beta-D-Manno-Heptose 1,7-Bisphosphate 7-Phosphohydrolase | D-Glycero-D-manno-heptose1-7-bisphosphate + H2O ⇌ D-Glycero-D-manno-heptose1-phosphate + Phosphate | cytosol | 3.1.3.82 | cjp:A911_05580 or cjz:M635_02805 | -
rxn13940_c: D-glycero-D-manno-hepose 1-phosphate adenyltransferase | ATP + D-Glycero-D-manno-heptose1-phosphate → PPi + ADP-D-glycero-D-manno-heptose | cytosol | 2.7.7.70 | cju:C8J_1096 | -
rxn03511_c: ADP-D-glycero-D-manno-heptose 6-epimerase | ADP-D-glycero-D-manno-heptose ⇌ ADP-L-glycero-D-manno-heptose | cytosol | 5.1.3.20 | cjp:A911_05575 | -
rxn16611_c: D-glycero-alpha-D-manno-heptose 7-phosphate aldose-ketose-isomerase | Sedoheptulose7-phosphate ⇌ (5R)-5-[(1R)-1-hydroxy-2-(phosphonatooxy)ethyl]-alpha-D-lyxopyranose | cytosol | 5.3.1.28 | cjy:QZ67_01226 or cjz:M635_02845 | -
rxn16612_c: ATP:D-glycero-alpha-D-manno-heptose 7-phosphate 1-phosphotransferase | ATP + (5R)-5-[(1R)-1-hydroxy-2-(phosphonatooxy)ethyl]-alpha-D-lyxopyranose ⇌ (5R)-5-[(1R)-1-hydroxy-2-(phosphonatooxy)ethyl]-1-O-phosphonato-alpha-D-lyxopyranose + ADP + H+ | cytosol | 2.7.1.168 | cjz:M635_02850 | -
rxn16613_c: D-Glycero-Alpha-D-Manno-Heptose 1,7-Bisphosphate 7-Phosphohydrolase | (5R)-5-[(1R)-1-hydroxy-2-(phosphonatooxy)ethyl]-1-O-phosphonato-alpha-D-lyxopyranose + H2O ⇌ 1-O-phosphonato-D-glycero-alpha-D-manno-heptopyranose + Phosphate | cytosol | 3.1.3.83 | cjp:A911_05580 or cjz:M635_02805 | -
rxn16614_c: Gtp:D-Glycero-Alpha-D-Manno-Heptose 1-Phosphate Guanylyltransferase | GTP + 1-O-phosphonato-D-glycero-alpha-D-manno-heptopyranose ⇌ GDP-D-alpha-D-heptose + PPi | cytosol | 2.7.7.71 | cjz:M635_02840 | -
rxn32365_c: 2-Dehydro-3-deoxy-D-octonate-8-phosphate | D-Arabinose5-phosphate + H2O + Phosphoenolpyruvate → Phosphate + 3-Deoxy-D-manno-octulosonate8-phosphate | cytosol | 2.5.1.55, 4.1.2.16 | cjn:ICDCCJ07001_351 | -
rxn32076_c: 3-Deoxy-Manno-Octulosonate-8-Phosphatase | 3-Deoxy-D-manno-octulosonate8-phosphate + H2O → KDO + Phosphate | cytosol | 3.1.3.45 | cje:Cj0647 | -
rxn02405_c: CTP:3-deoxy-D-manno-octulosonate cytidylyltransferase | CTP + KDO → CMP-KDO + PPi + H+ | cytosol | 2.7.7.38 | cjs:CJS3_0861 | -
rxn03439_c: Cmp-3-Deoxy-D-Manno-Oct-2-Ulosonate:(Kdo)-Lipid Iva 3-Deoxy-D-Manno-Oct-2-Ulosonate Transferase | CMP-KDO + KDO-lipid IV(A) ⇌ kdo2-lipid iva + CMP + H+ | cytosol | 2.4.99.13 | cjj:CJJ81176_0730 or ntn:D5366_02860 or hhl:Halha_2401 or hor:Hore_18890 | -
rxn20026_c: LAUROYLACYLTRAN-RXN | Dodecanoyl-ACP + kdo2-lipid iva ⇌ Lauroyl-KDO2-lipid IV(A) + ACP | cytosol | 2.3.1.-, 2.3.1.241 | cjw:PJ18_05625 | -
rxn06729_c: (R)-3-Hydroxytetradecanoly-[Acyl-Carrier-Protein]:Udp-N-Acetyl-Glucosamine 3-O-(3-Hydroxytetradecanoyl)Transferase | UDP-N-acetylglucosamine + H+ + HMA ⇌ UDP-3-O-(beta-hydroxymyristoyl)-N-acetylglucosamine + ACP | cytosol | 2.3.1.129 | bdz:DOM22_13965 or cjj:CJJ81176_0301 | -
rxn31098_c: LpxC deacetylase | H2O + UDP-3-O-(beta-hydroxymyristoyl)-N-acetylglucosamine ⇌ UDP-3-O-(beta-hydroxymyristoyl)-D-glucosamine + Acetate | cytosol | 3.5.1.108 | cjp:A911_00635 or bhp:BHAMNSH16_10135 | -
rxn06723_c: (3R)-3-Hydroxymyristoyl-[Acyl-Carrier Protein]:Udp-3-O-[(3R)-3-Hydroxymyristoyl]-Alpha-D-Glucosamine N-Acetyltransferase | UDP-2,3-bis(3-hydroxytetradecanoyl)glucosamine + ACP ⇌ UDP-3-O-(beta-hydroxymyristoyl)-D-glucosamine + HMA | cytosol | 2.3.1.191 | cjy:QZ67_00590 | -
rxn03182_c: Cmp-3-Deoxy-D-Manno-Oct-2-Ulosonate:Lipid Iva 3-Deoxy-D-Manno-Oct-2-Ulosonate Transferase | Lipid IV(A) + CMP-KDO ⇌ KDO-lipid IV(A) + CMP + H+ | cytosol | 2.4.99.12 | cjj:CJJ81176_0730 or ntn:D5366_02860 or hhl:Halha_2401 or hor:Hore_18890 | -
rxn20046_c: Udp-2,3-Diacylglucosamine Pyrophosphatase | H2O + UDP-2,3-bis(3-hydroxytetradecanoyl)glucosamine → 2 H+ + UMP + Lipid X | cytosol | 3.6.1.54 | cjej:N564_00270 | -
rxn03159_c: Udp-2,3-Bis(3-Hydroxytetradecanoyl)Glucosamine:2,3-Bis-(3-Hydroxytetradecanoyl)-Alpha-D-Glucosaminyl-1-Phosphate 2,3-Bis(3-Hydroxytetradecanoyl)-Glucosaminyltransferase | UDP-2,3-bis(3-hydroxytetradecanoyl)glucosamine + Lipid X ⇌ Lipid A disaccharide + UDP | cytosol | 2.4.1.182 | cju:C8J_0264 or cje:Cj0288c or bacc:BRDCF_p905 | -
rxn27286_c: Lipid-A 4'-Kinase | ATP + Lipid A disaccharide ⇌ ADP + H+ + Lipid IV(A) | cytosol | 2.7.1.130 | cje:Cj0811 | -